Pyrimidine synthesis in Blautia nov ERR1022424
Subsystem of AGORA2 Blautia nov ERR1022424, a genome-scale metabolic model of Blautia nov ERR1022424, version 2.01. It holds 23 reactions and 23 genes.

1. Carbamoyl-Phosphate Synthase (Glutamine-Hydrolysing), EC 6.3.5.5
   2 ATP + L-glutamine + Water + Bicarbonate => 2 ADP + Carbamoyl phosphate + L-glutamate + 2 proton + hydrogenphosphate  (cytosol)
   Genes: ERR1022424.contigs.RAST.CDS.322 and ERR1022424.contigs.RAST.CDS.323

2. aspartate carbamoyltransferase, EC 2.1.3.2
   L-aspartate + Carbamoyl phosphate => N-Carbamoyl-L-aspartate + proton + hydrogenphosphate  (cytosol)
   Genes: (ERR1022424.contigs.RAST.CDS.1319 or ERR1022424.contigs.RAST.CDS.3485 or ERR1022424.contigs.RAST.CDS.4023) or (ERR1022424.contigs.RAST.CDS.4024 or ERR1022424.contigs.RAST.CDS.1318 or ERR1022424.contigs.RAST.CDS.3484)

3. Dihydroorotase, EC 3.5.2.3
   (S)-dihydroorotate + Water <=> N-Carbamoyl-L-aspartate + proton  (cytosol)
   Genes: ERR1022424.contigs.RAST.CDS.2233

4. CTP Synthase (Glutamine), EC 6.3.4.2
   ATP + L-glutamine + Water + UTP => ADP + CTP + L-glutamate + 2 proton + hydrogenphosphate  (cytosol)
   Genes: ERR1022424.contigs.RAST.CDS.491

5. dihydoorotic acid dehydrogenase (quinone8), EC 1.3.5.2
   (S)-dihydroorotate + Ubiquinone-8 => Orotate + Ubiquinol-8  (cytosol)
   Genes: ERR1022424.contigs.RAST.CDS.2236 and ERR1022424.contigs.RAST.CDS.2235

6. Orotidine-5-phosphate pyrophosphate phosphoribosyltransferase, EC 2.4.2.10
   Orotate + 5-Phospho-alpha-D-ribose 1-diphosphate => Orotidine 5-phosphate + Diphosphate  (cytosol)
   Genes: ERR1022424.contigs.RAST.CDS.2237

7. Orotidine-5-Phosphate Decarboxylase, EC 4.1.1.23
   proton + Orotidine 5-phosphate => Carbon dioxide + UMP  (cytosol)
   Genes: ERR1022424.contigs.RAST.CDS.2234

8. dihydroorotic acid (menaquinone-8), EC 1.3.5.2
   (S)-dihydroorotate + Menaquinone 8 => Menaquinol 8 + Orotate  (cytosol)
   Genes: ERR1022424.contigs.RAST.CDS.2235 and ERR1022424.contigs.RAST.CDS.2236

9. Uridine Kinase (ATP:Uridine), EC 2.7.1.213, 2.7.1.48
   ATP + Uridine => ADP + proton + UMP  (cytosol)
   Genes: ERR1022424.contigs.RAST.CDS.3962 or ERR1022424.contigs.RAST.CDS.4028

10. cytidine kinase (dCTP:Cytidine), EC 2.7.1.48
   Cytidine + dCTP => CMP + dCDP + proton  (cytosol)
   Genes: ERR1022424.contigs.RAST.CDS.3962

11. cytidine kinase (dUTP:Cytidine), EC 2.7.1.48
   Cytidine + dUTP => CMP + dUDP + proton  (cytosol)
   Genes: ERR1022424.contigs.RAST.CDS.3962

12. cytidine kinase (dATP:Cytidine), EC 2.7.1.48
   Cytidine + dATP => CMP + dADP + proton  (cytosol)
   Genes: ERR1022424.contigs.RAST.CDS.3962

13. cytidine kinase (dGTP:Cytidine), EC 2.7.1.48
   Cytidine + dGTP => CMP + dGDP + proton  (cytosol)
   Genes: ERR1022424.contigs.RAST.CDS.3962

14. cytidine kinase (dTTP:Cytidine), EC 2.7.1.48
   Cytidine + dTTP => CMP + dTDP + proton  (cytosol)
   Genes: ERR1022424.contigs.RAST.CDS.3962

15. uridine kinase (GTP:Uridine), EC 2.7.1.48
   GTP + Uridine => GDP + proton + UMP  (cytosol)
   Genes: ERR1022424.contigs.RAST.CDS.3962 or ERR1022424.contigs.RAST.CDS.4028

16. uridine kinase (ITP:Uridine), EC 2.7.1.48
   ITP(3-) + Uridine => proton + IDP(3-) + UMP  (cytosol)
   Genes: ERR1022424.contigs.RAST.CDS.3962 or ERR1022424.contigs.RAST.CDS.4028

17. uridine kinase (UTP:Uridine), EC 2.7.1.48
   Uridine + UTP => proton + UDP + UMP  (cytosol)
   Genes: ERR1022424.contigs.RAST.CDS.3962

18. uridine kinase (dCTP:Uridine), EC 2.7.1.48
   dCTP + Uridine => dCDP + proton + UMP  (cytosol)
   Genes: ERR1022424.contigs.RAST.CDS.3962

19. uridine kinase (dUTP:Uridine), EC 2.7.1.48
   dUTP + Uridine => dUDP + proton + UMP  (cytosol)
   Genes: ERR1022424.contigs.RAST.CDS.3962

20. uridine kinase (dATP:Uridine), EC 2.7.1.48
   dATP + Uridine => dADP + proton + UMP  (cytosol)
   Genes: ERR1022424.contigs.RAST.CDS.3962

21. uridine kinase (dGTP:Uridine), EC 2.7.1.48
   dGTP + Uridine => dGDP + proton + UMP  (cytosol)
   Genes: ERR1022424.contigs.RAST.CDS.3962

22. uridine kinase (dTTP:Uridine), EC 2.7.1.48
   dTTP + Uridine => dTDP + proton + UMP  (cytosol)
   Genes: ERR1022424.contigs.RAST.CDS.3962

23. yUMP synthetase, EC 4.2.1.70
   alpha-D-Ribose 5-phosphate + uracil <=> Water + Pseudouridine 5-phosphate  (cytosol)
   Genes: (ERR1022424.contigs.RAST.CDS.363 and ERR1022424.contigs.RAST.CDS.4004) or unknown genes and ERR1022424.contigs.RAST.CDS.4349 and ERR1022424.contigs.RAST.CDS.639 and (ERR1022424.contigs.RAST.CDS.4083 or ERR1022424.contigs.RAST.CDS.3193 or ERR1022424.contigs.RAST.CDS.3697) and unknown gene)

Genes: ERR1022424.contigs.RAST.CDS.1319, ERR1022424.contigs.RAST.CDS.3485, ERR1022424.contigs.RAST.CDS.4023, ERR1022424.contigs.RAST.CDS.4024, ERR1022424.contigs.RAST.CDS.1318, ERR1022424.contigs.RAST.CDS.3484, ERR1022424.contigs.RAST.CDS.322, ERR1022424.contigs.RAST.CDS.323, ERR1022424.contigs.RAST.CDS.491, ERR1022424.contigs.RAST.CDS.2236, ERR1022424.contigs.RAST.CDS.2235, ERR1022424.contigs.RAST.CDS.2233, ERR1022424.contigs.RAST.CDS.2234, ERR1022424.contigs.RAST.CDS.2237, ERR1022424.contigs.RAST.CDS.3962, ERR1022424.contigs.RAST.CDS.4028, ERR1022424.contigs.RAST.CDS.363, ERR1022424.contigs.RAST.CDS.4004, ERR1022424.contigs.RAST.CDS.4349, ERR1022424.contigs.RAST.CDS.639, ERR1022424.contigs.RAST.CDS.4083, ERR1022424.contigs.RAST.CDS.3193, ERR1022424.contigs.RAST.CDS.3697